H. lacustris strain nies (asaldivar93/haematococcus_lacustris): Thiamine metabolism
Organism: an organism or community that the file does not name
3 reactions and 2 genes.
The model file names no subsystems; reactions are grouped by the subsystem or pathway that their identifiers have in BiGG, VMH, KEGG or MetaCyc, so a group may be only a fragment of its pathway.

1. thiamine diphosphokinase, EC 2.7.6.2
   Thiamin + ATP => Thiamine diphosphate + AMP + H+  (cytoplasm)
   Genes: KAJ9515125.1
   MetaNetX MNXR138867

2. thiamine-diphosphate kinase, EC 2.7.4.15, 2.7.6.2
   ATP + Thiamine diphosphate => Thiamin triphosphate + ADP  (cytoplasm)
   Genes: KAJ9515125.1
   Rhea 11240; MetaNetX MNXR104888

3. thiamin phosphatase, EC 3.1.3.2
   H2O + Thiamin monophosphate => Phosphate + Thiamin  (chloroplast)
   Genes: KAJ9512592.1

Genes: KAJ9515125.1, KAJ9512592.1